Glutathione metabolism in Campylobacter jejuni subsp jejuni CG8421
Subsystem of AGORA2 Campylobacter jejuni subsp jejuni CG8421, a genome-scale metabolic model of Campylobacter jejuni subsp jejuni CG8421, version 2.01. It holds 5 reactions and 4 genes.

reaction | equation | compartment | EC | gene rule | PMID
Alanyl Aminopeptidase (Cys-Gly) | L-cysteinylglycine + Water -> L-cysteine + Glycine | cytosol | 3.4.11.1, 3.4.11.2, 3.4.11.23, 3.4.13.-, 3.4.13.18 | CJ8421_RS08175 or CJ8421_RS04565 or CJ8421_RS04865 | -
Gamma-Glutamylcysteine Synthetase | ATP + L-cysteine + L-glutamate -> ADP + gamma-L-Glutamyl-L-cysteine + proton + hydrogenphosphate | cytosol | 6.3.2.2 | - | -
Glutathione Synthetase | ATP + gamma-L-Glutamyl-L-cysteine + Glycine -> ADP + Reduced glutathione + proton + hydrogenphosphate | cytosol | 6.3.2.3 | - | -
Gamma-glutamyltransferase | L-cysteinylglycine + L-glutamate -> Reduced glutathione + Water | cytosol | 2.3.2.2 | - | -
trypanothione:hydroperoxide oxidoreductase | N1,N8-Bis(glutathionyl)spermidine + Hydroperoxide <-> Water + ROH + Trypanothione disulfide | cytosol | - | WP_002851665.1 | -